A KEGG organism pathway
Organism: Clostridium botulinum A Hall (Prokaryotes > Bacteria > Clostridia > Clostridium)
Derived from the reference map by orthology, which does not show that the pathway is active here.
Only part of this genome's gene assignments is listed here.

[Reaction sequence 1]
Step 1: Uroporphyrinogen III => Precorrin 2. 2 S-Adenosyl-L-methionine + Uroporphyrinogen III <=> 2 S-Adenosyl-L-homocysteine + Precorrin 2 (R03194, EC 2.1.1.107). Catalysed by uroporphyrinogen III methyltransferase / synthase: cobA_hemD (CLC_0976).
Step 2: Precorrin 2 => Sirohydrochlorin. Precorrin 2 + NAD+ <=> Sirohydrochlorin + NADH + H+ (R03947, EC 1.3.1.76). Catalysed by precorrin-2 dehydrogenase: CLC_0974.
Step 3: Sirohydrochlorin => Cobalt-sirohydrochlorin. Sirohydrochlorin + Cobalt ion <=> Cobalt-sirohydrochlorin + 2 H+ (R05807, EC 4.99.1.3). Catalysed by sirohydrochlorin cobaltochelatase: cbiK (CLC_1008).
Step 4: Cobalt-sirohydrochlorin => Cobalt-factor III. Cobalt-sirohydrochlorin + S-Adenosyl-L-methionine <=> Cobalt-factor III + S-Adenosyl-L-homocysteine (R05808, EC 2.1.1.151). Catalysed by precorrin-2/cobalt-factor-2 C20-methyltransferase: cobI (CLC_1002).
Step 5: Cobalt-factor III => Cobalt-precorrin 4. S-Adenosyl-L-methionine + Cobalt-factor III + Reduced acceptor <=> S-Adenosyl-L-homocysteine + Cobalt-precorrin 4 + Acceptor (R11580, EC 2.1.1.272). Catalysed by precorrin-3B C17-methyltransferase / cobalt-factor III methyltransferase: cobJ (CLC_1005).
Step 6: Cobalt-precorrin 4 => Cobalt-precorrin 5A. Cobalt-precorrin 4 + S-Adenosyl-L-methionine <=> Cobalt-precorrin 5A + S-Adenosyl-L-homocysteine (R05810, EC 2.1.1.271). Catalysed by precorrin-4/cobalt-precorrin-4 C11-methyltransferase: cobM (CLC_1003).
Step 7: Cobalt-precorrin 5A => Cobalt-precorrin 5B. Cobalt-precorrin 5A + H2O <=> Cobalt-precorrin 5B + Acetaldehyde (R07772, EC 3.7.1.12). Catalysed by cobalt-precorrin 5A hydrolase: cbiG (CLC_1004).
Step 8: Cobalt-precorrin 5B => Cobalt-precorrin 6. Cobalt-precorrin 5B + S-Adenosyl-L-methionine <=> Cobalt-precorrin 6 + S-Adenosyl-L-homocysteine (R07773, EC 2.1.1.195). Catalysed by cobalt-precorrin-5B (C1)-methyltransferase: cbiD (CLC_0991).
Step 9: Cobalt-precorrin 6 => Cobalt-dihydro-precorrin 6. Cobalt-precorrin 6 + NADH + H+ <=> Cobalt-dihydro-precorrin 6 + NAD+ (R05812, EC 1.3.1.106). Catalysed by precorrin-6A/cobalt-precorrin-6A reductase: cobK (CLC_1006).
Step 10: Cobalt-dihydro-precorrin 6 => Cobalt-precorrin 7. Cobalt-dihydro-precorrin 6 + S-Adenosyl-L-methionine <=> Cobalt-precorrin 7 + S-Adenosyl-L-homocysteine + CO2 (R07774, EC 2.1.1.196). Catalysed by cobalt-precorrin-6B (C15)-methyltransferase: cbiT (CLC_0994).
Step 11: Cobalt-precorrin 7 => Cobalt-precorrin 8. Cobalt-precorrin 7 + S-Adenosyl-L-methionine <=> Cobalt-precorrin 8 + S-Adenosyl-L-homocysteine (R07775, EC 2.1.1.289). Catalysed by cobalt-precorrin-7 (C5)-methyltransferase: cbiE (CLC_0992).
Step 12: Cobalt-precorrin 8 <=> Cobyrinate (R05814, EC 5.4.99.60). Catalysed by precorrin-8X/cobalt-precorrin-8 methylmutase: cobH (CLC_0980).
Step 13: Cobyrinate => Cob(II)yrinate a,c diamide. Cobyrinate + 2 L-Glutamine + 2 ATP + 2 H2O <=> Cob(II)yrinate a,c diamide + 2 L-Glutamate + 2 ADP + 2 Orthophosphate (R05815, EC 6.3.5.11). Catalysed by cobyrinic acid a,c-diamide synthase: cobB (CLC_0979).

[Reaction sequence 2]
Step 1: L-Aspartate => Iminoaspartate. L-Aspartate + Oxygen <=> Iminoaspartate + Hydrogen peroxide (R00481, EC 1.4.3.16). Catalysed by L-aspartate oxidase: nadB (CLC_1485).
Step 2: Iminoaspartate => Quinolinate. Quinolinate + 2 H2O + Orthophosphate <=> Iminoaspartate + Glycerone phosphate (R04292, EC 2.5.1.72). Catalysed by quinolinate synthase: nadA (CLC_1486).
Step 3: Quinolinate => Nicotinate D-ribonucleotide. Nicotinate D-ribonucleotide + Diphosphate + CO2 <=> Quinolinate + 5-Phospho-alpha-D-ribose 1-diphosphate (R03348, EC 2.4.2.19). Catalysed by nicotinate-nucleotide pyrophosphorylase (carboxylating): nadC (CLC_1484).
Step 4: Nicotinate D-ribonucleotide => Deamino-NAD+. ATP + Nicotinate D-ribonucleotide <=> Diphosphate + Deamino-NAD+ (R03005, EC 2.7.7.18). Catalysed by nicotinate-nucleotide adenylyltransferase: nadD (CLC_2881).
Step 5: Deamino-NAD+ => NAD+. ATP + Deamino-NAD+ + L-Glutamine + H2O <=> AMP + Diphosphate + NAD+ + L-Glutamate (R00257, EC 6.3.5.1). Catalysed by NAD+ synthase (glutamine-hydrolysing): nadE (CLC_0461).

[Reaction sequence 3]
Step 1: L-Valine <=> 3-Methyl-2-oxobutanoic acid. L-Valine + 2-Oxoglutarate <=> 3-Methyl-2-oxobutanoic acid + L-Glutamate (R01214, EC 2.6.1.42). Catalysed by branched-chain amino acid aminotransferase: CLC_2630.
Step 2: 3-Methyl-2-oxobutanoic acid => 2-Dehydropantoate. 5,10-Methylenetetrahydrofolate + 3-Methyl-2-oxobutanoic acid + H2O <=> Tetrahydrofolate + 2-Dehydropantoate (R01226, EC 2.1.2.11). Catalysed by 3-methyl-2-oxobutanoate hydroxymethyltransferase: panB (CLC_0491).
Step 3: 2-Dehydropantoate => (R)-Pantoate. (R)-Pantoate + NADP+ <=> 2-Dehydropantoate + NADPH + H+ (R02472, EC 1.1.1.169). Catalysed by 2-dehydropantoate 2-reductase: panE (CLC_1213).
Step 4: New starting compound: L-Aspartate => beta-Alanine. L-Aspartate <=> beta-Alanine + CO2 (R00489, EC 4.1.1.11). Catalysed by aspartate 1-decarboxylase: panD (CLC_0489).
Step 5: (R)-Pantoate + beta-Alanine => Pantothenate. ATP + (R)-Pantoate + beta-Alanine <=> AMP + Diphosphate + Pantothenate (R02473, EC 6.3.2.1). Catalysed by pantoate--beta-alanine ligase: panC (CLC_0490).

[Reaction sequence 4]
Step 1: Pantothenate => D-4'-Phosphopantothenate. ATP + Pantothenate <=> ADP + D-4'-Phosphopantothenate (R03018, EC 2.7.1.33). Catalysed by type III pantothenate kinase: coaX (CLC_3486).
Step 2: D-4'-Phosphopantothenate => (R)-4'-Phosphopantothenoyl-L-cysteine. CTP + D-4'-Phosphopantothenate + L-Cysteine <=> CMP + Diphosphate + (R)-4'-Phosphopantothenoyl-L-cysteine (R04231, EC 6.3.2.5). Catalysed by phosphopantothenoylcysteine decarboxylase / phosphopantothenate---cysteine ligase: coaBC (CLC_2367).
Step 3: (R)-4'-Phosphopantothenoyl-L-cysteine => Pantetheine 4'-phosphate. (R)-4'-Phosphopantothenoyl-L-cysteine <=> Pantetheine 4'-phosphate + CO2 (R03269, EC 4.1.1.36). Catalysed by phosphopantothenoylcysteine decarboxylase / phosphopantothenate---cysteine ligase: coaBC.
Step 4: Pantetheine 4'-phosphate => Dephospho-CoA. ATP + Pantetheine 4'-phosphate <=> Diphosphate + Dephospho-CoA (R03035, EC 2.7.7.3). Catalysed by pantetheine-phosphate adenylyltransferase: coaD (CLC_2348).
Step 5: Dephospho-CoA => CoA. ATP + Dephospho-CoA <=> ADP + CoA (R00130, EC 2.7.1.24). Catalysed by dephospho-CoA kinase: coaE (CLC_2910).

[Reaction sequence 5]
Step 1: Tetrahydrofolate => 5,10-Methylenetetrahydrofolate. 5,10-Methylenetetrahydrofolate + Glycine + H2O <=> Tetrahydrofolate + L-Serine (R00945, EC 2.1.2.1). Catalysed by glycine hydroxymethyltransferase: glyA (CLC_2467).
Step 2: 5,10-Methylenetetrahydrofolate <=> 5,10-Methenyltetrahydrofolate. 5,10-Methylenetetrahydrofolate + NADP+ <=> 5,10-Methenyltetrahydrofolate + NADPH (R01220, EC 1.5.1.5). Catalysed by methylenetetrahydrofolate dehydrogenase (NADP+) / methenyltetrahydrofolate cyclohydrolase: folD (CLC_1215).
Step 3: 5,10-Methenyltetrahydrofolate <=> 10-Formyltetrahydrofolate. 5,10-Methenyltetrahydrofolate + H2O <=> 10-Formyltetrahydrofolate + H+ (R01655, EC 3.5.4.9). Catalysed by methylenetetrahydrofolate dehydrogenase (NADP+) / methenyltetrahydrofolate cyclohydrolase: folD; methenyltetrahydrofolate cyclohydrolase: fchA (CLC_1214).
Step 4: 10-Formyltetrahydrofolate => Tetrahydrofolate. Tetrahydrofolate + Formate + ATP <=> ADP + Orthophosphate + 10-Formyltetrahydrofolate (R00943, EC 6.3.4.3). Catalysed by formate--tetrahydrofolate ligase: fhs (CLC_3487).

[Reaction sequence 6 (genes listed for only part of it)]
Step 1: Cob(II)yrinate a,c diamide => Adenosyl cobyrinate a,c diamide. 2 ATP + 2 Cob(II)yrinate a,c diamide + [Reduced NADPH---hemoprotein reductase] <=> 2 Triphosphate + 2 Adenosyl cobyrinate a,c diamide + [Oxidized NADPH---hemoprotein reductase] (R12184, EC 2.5.1.17). Catalysed by cob(I)alamin adenosyltransferase: cobO (CLC_1010).
Step 2: Adenosyl cobyrinate a,c diamide => Adenosyl cobyrinate hexaamide. Adenosyl cobyrinate a,c diamide + 4 L-Glutamine + 4 ATP + 4 H2O <=> Adenosyl cobyrinate hexaamide + 4 L-Glutamate + 4 Orthophosphate + 4 ADP (R05225, EC 6.3.5.10). Catalysed by adenosylcobyric acid synthase: cobQ (CLC_0968).
Step 3: Adenosyl cobyrinate hexaamide => Adenosyl cobinamide. ATP + Adenosyl cobyrinate hexaamide + (R)-1-Aminopropan-2-ol <=> ADP + Orthophosphate + Adenosyl cobinamide (R07302, EC 6.3.1.10). Catalysed by adenosylcobinamide-phosphate synthase: cobD (CLC_0969).
Step 4: Adenosyl cobinamide => Adenosyl cobinamide phosphate. Adenosyl cobinamide + ATP <=> Adenosyl cobinamide phosphate + ADP (R05221, EC 2.7.1.156). Catalysed by adenosylcobinamide kinase / adenosylcobinamide-phosphate guanylyltransferase: cobU (CLC_0964). Alternatively: Adenosyl cobinamide + GTP <=> Adenosyl cobinamide phosphate + GDP (R06558, EC 2.7.1.156). Catalysed by adenosylcobinamide kinase / adenosylcobinamide-phosphate guanylyltransferase: cobU.
Alternative to steps 3-4: Adenosyl cobyrinate hexaamide => Adenosyl cobinamide phosphate. Adenosyl cobyrinate hexaamide + D-1-Aminopropan-2-ol O-phosphate + ATP <=> Adenosyl cobinamide phosphate + ADP + Orthophosphate (R06529, EC 6.3.1.10). Catalysed by adenosylcobinamide-phosphate synthase: cobD.
Step 5: Adenosyl cobinamide phosphate => Adenosine-GDP-cobinamide. Adenosyl cobinamide phosphate + GTP <=> Adenosine-GDP-cobinamide + Diphosphate (R05222, EC 2.7.7.62). Catalysed by adenosylcobinamide kinase / adenosylcobinamide-phosphate guanylyltransferase: cobU.
Step 6: New starting compound: Dimethylbenzimidazole => N1-(5-Phospho-alpha-D-ribosyl)-5,6-dimethylbenzimidazole. Reaction R04148.
Step 7: N1-(5-Phospho-alpha-D-ribosyl)-5,6-dimethylbenzimidazole => alpha-Ribazole. N1-(5-Phospho-alpha-D-ribosyl)-5,6-dimethylbenzimidazole + H2O <=> alpha-Ribazole + Orthophosphate (R04594, EC 3.1.3.73). Catalysed by alpha-ribazole phosphatase: cobC (CLC_0874).
Step 8: Adenosine-GDP-cobinamide + alpha-Ribazole => Cobamide coenzyme. Cobamide coenzyme + GMP <=> Adenosine-GDP-cobinamide + alpha-Ribazole (R05223, EC 2.7.8.26). Catalysed by adenosylcobinamide-GDP ribazoletransferase: cobS (CLC_0876).

[Reaction sequence 7 (genes listed for only part of it)]
Step 1: GTP => 2,5-Diamino-6-(5-phospho-D-ribosylamino)pyrimidin-4(3H)-one. GTP + 4 H2O <=> Formate + 2,5-Diamino-6-(5-phospho-D-ribosylamino)pyrimidin-4(3H)-one + 2 Orthophosphate (R00425, EC 3.5.4.25). Catalysed by 3,4-dihydroxy 2-butanone 4-phosphate synthase / GTP cyclohydrolase II: ribAB (CLC_2763).
Step 2: 2,5-Diamino-6-(5-phospho-D-ribosylamino)pyrimidin-4(3H)-one => 5-Amino-6-(5'-phosphoribosylamino)uracil. 2,5-Diamino-6-(5-phospho-D-ribosylamino)pyrimidin-4(3H)-one + H2O <=> 5-Amino-6-(5'-phosphoribosylamino)uracil + Ammonia (R03459, EC 3.5.4.26). Catalysed by diaminohydroxyphosphoribosylaminopyrimidine deaminase / 5-amino-6-(5-phosphoribosylamino)uracil reductase: ribD (CLC_2765).
Step 3: 5-Amino-6-(5'-phosphoribosylamino)uracil => 5-Amino-6-(5'-phospho-D-ribitylamino)uracil. 5-Amino-6-(5'-phospho-D-ribitylamino)uracil + NADP+ <=> 5-Amino-6-(5'-phosphoribosylamino)uracil + NADPH + H+ (R03458, EC 1.1.1.193). Catalysed by diaminohydroxyphosphoribosylaminopyrimidine deaminase / 5-amino-6-(5-phosphoribosylamino)uracil reductase: ribD.
Step 4: 5-Amino-6-(5'-phospho-D-ribitylamino)uracil => 5-Amino-6-(1-D-ribitylamino)uracil. Reaction R07280.
Step 5: New starting compound: D-Ribulose 5-phosphate => L-3,4-Dihydroxybutan-2-one 4-phosphate. D-Ribulose 5-phosphate <=> L-3,4-Dihydroxybutan-2-one 4-phosphate + Formate (R07281, EC 4.1.99.12). Catalysed by 3,4-dihydroxy 2-butanone 4-phosphate synthase: ribB (CLC_2815); 3,4-dihydroxy 2-butanone 4-phosphate synthase / GTP cyclohydrolase II: ribAB.
Step 6: 5-Amino-6-(1-D-ribitylamino)uracil + L-3,4-Dihydroxybutan-2-one 4-phosphate => 6,7-Dimethyl-8-(D-ribityl)lumazine. 5-Amino-6-(1-D-ribitylamino)uracil + L-3,4-Dihydroxybutan-2-one 4-phosphate <=> 6,7-Dimethyl-8-(D-ribityl)lumazine + 2 H2O + Orthophosphate (R04457, EC 2.5.1.78). Catalysed by 6,7-dimethyl-8-ribityllumazine synthase: ribH (CLC_2762).
Step 7: 6,7-Dimethyl-8-(D-ribityl)lumazine => Riboflavin. 2 6,7-Dimethyl-8-(D-ribityl)lumazine <=> Riboflavin + 5-Amino-6-(1-D-ribitylamino)uracil (R00066, EC 2.5.1.9). Catalysed by riboflavin synthase: ribE (CLC_2764).
Step 8: Riboflavin => FMN. ATP + Riboflavin <=> ADP + FMN (R00549, EC 2.7.1.26). Catalysed by riboflavin kinase / FMN adenylyltransferase: ribF (CLC_2261).
Step 9: FMN => FAD. ATP + FMN <=> Diphosphate + FAD (R00161, EC 2.7.7.2). Catalysed by riboflavin kinase / FMN adenylyltransferase: ribF.

[Reaction sequence 8 (genes listed for only part of it)]
Step 1: Uroporphyrinogen III => Precorrin 2. Reaction R03194 (cobA_hemD), as in step 1 of reaction sequence 1.
Step 2: Precorrin 2 => Precorrin 3A. S-Adenosyl-L-methionine + Precorrin 2 <=> S-Adenosyl-L-homocysteine + Precorrin 3A + H+ (R03948, EC 2.1.1.130). Catalysed by precorrin-2/cobalt-factor-2 C20-methyltransferase: cobI.
Step 3: Precorrin 3A => Precorrin 3B. Reaction R05217.
Step 4: Precorrin 3B => Precorrin 4. S-Adenosyl-L-methionine + Precorrin 3B <=> S-Adenosyl-L-homocysteine + Precorrin 4 (R05180, EC 2.1.1.131). Catalysed by precorrin-3B C17-methyltransferase / cobalt-factor III methyltransferase: cobJ.
Step 5: Precorrin 4 => Precorrin 5. S-Adenosyl-L-methionine + Precorrin 4 <=> S-Adenosyl-L-homocysteine + Precorrin 5 (R05181, EC 2.1.1.133). Catalysed by precorrin-4/cobalt-precorrin-4 C11-methyltransferase: cobM.
Step 6: Precorrin 5 => Precorrin 6X. Reaction R05219.
Step 7: Precorrin 6X => Precorrin 6Y. Precorrin 6Y + NADP+ <=> Precorrin 6X + NADPH + H+ (R05150, EC 1.3.1.54). Catalysed by precorrin-6A/cobalt-precorrin-6A reductase: cobK.
Step 8: Precorrin 6Y => Precorrin 8X. Reaction R05149.
Step 9: Precorrin 8X <=> Hydrogenobyrinate (R05177, EC 5.4.99.61). Catalysed by precorrin-8X/cobalt-precorrin-8 methylmutase: cobH.
Step 10: Hydrogenobyrinate => Hydrogenobyrinate a,c diamide. Hydrogenobyrinate + 2 L-Glutamine + 2 ATP + 2 H2O <=> Hydrogenobyrinate a,c diamide + 2 Orthophosphate + 2 L-Glutamate + 2 ADP (R05224, EC 6.3.5.9). Catalysed by cobyrinic acid a,c-diamide synthase: cobB.
Step 11: Hydrogenobyrinate a,c diamide => Cob(II)yrinate a,c diamide. Reaction R05227.

[Reaction sequence 9]
Step 1: L-Glutamine => Carbamoyl phosphate. 2 ATP + L-Glutamine + HCO3- + H2O <=> 2 ADP + Orthophosphate + L-Glutamate + Carbamoyl phosphate (R00575, EC 6.3.5.5). Catalysed by carbamoyl-phosphate synthase large subunit: CLC_2597.
Step 2: Carbamoyl phosphate => N-Carbamoyl-L-aspartate. Carbamoyl phosphate + L-Aspartate <=> Orthophosphate + N-Carbamoyl-L-aspartate (R01397, EC 2.1.3.2). Catalysed by aspartate carbamoyltransferase catalytic subunit: pyrB (CLC_3152); aspartate carbamoyltransferase regulatory subunit: pyrI (CLC_3151).
Step 3: N-Carbamoyl-L-aspartate => (S)-Dihydroorotate. (S)-Dihydroorotate + H2O <=> N-Carbamoyl-L-aspartate (R01993, EC 3.5.2.3). Catalysed by dihydroorotase: pyrC (CLC_3150).
Step 4: (S)-Dihydroorotate => Orotate. (S)-Dihydroorotate + NAD+ <=> Orotate + H+ + NADH (R01869, EC 1.3.1.14). Catalysed by dihydroorotate dehydrogenase electron transfer subunit: pyrK (CLC_3148); dihydroorotate dehydrogenase (NAD+) catalytic subunit: pyrD (CLC_3147).
Step 5: Orotate + 5-Phospho-alpha-D-ribose 1-diphosphate => Orotidine 5'-phosphate. Orotidine 5'-phosphate + Diphosphate <=> Orotate + 5-Phospho-alpha-D-ribose 1-diphosphate (R01870, EC 2.4.2.10). Catalysed by orotate phosphoribosyltransferase: pyrE (CLC_3146).
Step 6: Orotidine 5'-phosphate => UMP. Orotidine 5'-phosphate <=> UMP + CO2 (R00965, EC 4.1.1.23). Catalysed by orotidine-5'-phosphate decarboxylase: pyrF (CLC_3149).

[Reaction sequence 10 (genes listed for only part of it)]
Step 1: L-Glutamate => L-Glutamyl-tRNA(Glu). tRNA(Glu) + L-Glutamate + ATP <=> L-Glutamyl-tRNA(Glu) + Diphosphate + AMP (R05578, EC 6.1.1.17). Catalysed by glutamyl-tRNA synthetase: gltX (CLC_1146).
Step 2: L-Glutamyl-tRNA(Glu) => (S)-4-Amino-5-oxopentanoate. Reaction R04109.
Step 3: (S)-4-Amino-5-oxopentanoate => 5-Aminolevulinate. Reaction R02272.
Step 4: 5-Aminolevulinate => Porphobilinogen. 2 5-Aminolevulinate <=> Porphobilinogen + 2 H2O (R00036, EC 4.2.1.24). Catalysed by porphobilinogen synthase: hemB (CLC_0978).
Step 5: Porphobilinogen => Hydroxymethylbilane. 4 Porphobilinogen + H2O <=> Hydroxymethylbilane + 4 Ammonia (R00084, EC 2.5.1.61). Catalysed by hydroxymethylbilane synthase: hemC (CLC_0975).
Step 6: Hydroxymethylbilane => Uroporphyrinogen III. Hydroxymethylbilane <=> Uroporphyrinogen III + H2O (R03165, EC 4.2.1.75). Catalysed by uroporphyrinogen III methyltransferase / synthase: cobA_hemD.
Step 7: Uroporphyrinogen III => Coproporphyrinogen III. Uroporphyrinogen III <=> Coproporphyrinogen III + 4 CO2 (R03197, EC 4.1.1.37). Catalysed by uroporphyrinogen decarboxylase: CLC_2166.
Step 8: Coproporphyrinogen III => Protoporphyrinogen IX. Reaction R03220 or R06895.
Step 9: Protoporphyrinogen IX => Protoporphyrin. Protoporphyrinogen IX + 3 Quinone <=> Protoporphyrin + 3 Hydroquinone (R09489, EC 1.3.5.3). Catalysed by menaquinone-dependent protoporphyrinogen oxidase: CLC_1075.
Step 10: Protoporphyrin => Heme. Reaction R00310.

[Reaction sequence 11 (genes listed for only part of it)]
Step 1: Malonyl-[acyl-carrier protein] => Malonyl-[acp] methyl ester. Reaction R09543.
Step 2: Malonyl-[acp] methyl ester => 3-Ketoglutaryl-[acp] methyl ester. Malonyl-[acp] methyl ester + Malonyl-[acyl-carrier protein] <=> 3-Ketoglutaryl-[acp] methyl ester + CO2 + Acyl-carrier protein (R10115, EC 2.3.1.179). Catalysed by 3-oxoacyl-[acyl-carrier-protein] synthase II: fabF (CLC_3577).
Step 3: 3-Ketoglutaryl-[acp] methyl ester => 3-Hydroxyglutaryl-[acp] methyl ester. 3-Ketoglutaryl-[acp] methyl ester + NADPH + H+ <=> 3-Hydroxyglutaryl-[acp] methyl ester + NADP+ (R10116, EC 1.1.1.100). Catalysed by 3-oxoacyl-[acyl-carrier protein] reductase: fabG-1 (CLC_0576), fabG-2 (CLC_3578).
Step 4: 3-Hydroxyglutaryl-[acp] methyl ester => Enoylglutaryl-[acp] methyl ester. 3-Hydroxyglutaryl-[acp] methyl ester <=> Enoylglutaryl-[acp] methyl ester + H2O (R10117, EC 4.2.1.59). Catalysed by 3-hydroxyacyl-[acyl-carrier-protein] dehydratase: fabZ (CLC_3575).
Step 5: Enoylglutaryl-[acp] methyl ester => Glutaryl-[acp] methyl ester. Reaction R10118.
Step 6: Glutaryl-[acp] methyl ester => 3-Ketopimeloyl-[acp] methyl ester. Glutaryl-[acp] methyl ester + Malonyl-[acyl-carrier protein] <=> 3-Ketopimeloyl-[acp] methyl ester + CO2 + Acyl-carrier protein (R10119, EC 2.3.1.179). Catalysed by 3-oxoacyl-[acyl-carrier-protein] synthase II: fabF.
Step 7: 3-Ketopimeloyl-[acp] methyl ester => 3-Hydroxypimeloyl-[acp] methyl ester. 3-Ketopimeloyl-[acp] methyl ester + NADPH + H+ <=> 3-Hydroxypimeloyl-[acp] methyl ester + NADP+ (R10120, EC 1.1.1.100). Catalysed by 3-oxoacyl-[acyl-carrier protein] reductase: fabG-1, fabG-2.
Step 8: 3-Hydroxypimeloyl-[acp] methyl ester => Enoylpimeloyl-[acp] methyl ester. 3-Hydroxypimeloyl-[acp] methyl ester <=> Enoylpimeloyl-[acp] methyl ester + H2O (R10121, EC 4.2.1.59). Catalysed by 3-hydroxyacyl-[acyl-carrier-protein] dehydratase: fabZ.
Step 9: Enoylpimeloyl-[acp] methyl ester => Pimeloyl-[acyl-carrier protein] methyl ester. Reaction R10122.
Step 10: Pimeloyl-[acyl-carrier protein] methyl ester => Pimeloyl-[acyl-carrier protein]. Reaction R09725.

[Reaction sequence 12 (genes listed for only part of it)]
Step 1: GTP => (8S)-3',8-Cyclo-7,8-dihydroguanosine 5'-triphosphate. GTP + S-Adenosyl-L-methionine + Reduced acceptor <=> (8S)-3',8-Cyclo-7,8-dihydroguanosine 5'-triphosphate + 5'-Deoxyadenosine + L-Methionine + Acceptor (R09394, EC 4.1.99.22). Catalysed by GTP 3',8-cyclase: moaA (CLC_1885).
Step 2: (8S)-3',8-Cyclo-7,8-dihydroguanosine 5'-triphosphate => Precursor Z. (8S)-3',8-Cyclo-7,8-dihydroguanosine 5'-triphosphate + H2O <=> Precursor Z + Diphosphate (R11372, EC 4.6.1.17). Catalysed by cyclic pyranopterin monophosphate synthase: moaC (CLC_1884).
Step 3: Precursor Z => Molybdopterin. Reaction R09395.
Step 4: Molybdopterin => Adenylated molybdopterin. ATP + Molybdopterin <=> Diphosphate + Adenylated molybdopterin (R09726, EC 2.7.7.75). Catalysed by molybdopterin adenylyltransferase: mog (CLC_1888).
Step 5: Adenylated molybdopterin => Molybdoenzyme molybdenum cofactor. Adenylated molybdopterin + Molybdate <=> Molybdoenzyme molybdenum cofactor + AMP + H2O (R09735, EC 2.10.1.1). Catalysed by molybdopterin molybdotransferase: CLC_1886, moeA (CLC_1887).

[Reaction sequence 13 (genes listed for only part of it)]
Step 1: IMP => N6-(1,2-Dicarboxyethyl)-AMP. GTP + IMP + L-Aspartate <=> GDP + Orthophosphate + N6-(1,2-Dicarboxyethyl)-AMP (R01135, EC 6.3.4.4). Catalysed by adenylosuccinate synthase: purA (CLC_3615).
Step 2: N6-(1,2-Dicarboxyethyl)-AMP => AMP. N6-(1,2-Dicarboxyethyl)-AMP <=> Fumarate + AMP (R01083, EC 4.3.2.2). Catalysed by adenylosuccinate lyase: purB (CLC_2242).
Step 3: AMP => ADP. ATP + AMP <=> 2 ADP (R00127, EC 2.7.4.3). Catalysed by adenylate kinase: adk (CLC_3404).
Step 4: ADP => ATP. Reaction R00331.

[Reaction sequence 14 (genes listed for only part of it)]
Step 1: UMP <=> UDP. ATP + UMP <=> ADP + UDP (R00158, EC 2.7.4.22). Catalysed by uridylate kinase: pyrH (CLC_2280).
Step 2: UDP <=> UTP. Reaction R00156.
Step 3: UTP => CTP. ATP + UTP + Ammonia <=> ADP + Orthophosphate + CTP (R00571, EC 6.3.4.2). Catalysed by CTP synthase: pyrG (CLC_0180). Alternatively: ATP + UTP + L-Glutamine + H2O <=> ADP + Orthophosphate + CTP + L-Glutamate (R00573, EC 6.3.4.2). Catalysed by CTP synthase: pyrG.
Step 4: CTP <=> CDP. Reaction R00570.

[Reaction sequence 15 (genes listed for only part of it)]
Step 1: Glycine + NAD+ => ADP-5-ethyl-4-methylthiazole-2-carboxylate. Reaction R12026.
Step 2: ADP-5-ethyl-4-methylthiazole-2-carboxylate => 2-(2-Carboxy-4-methylthiazol-5-yl)ethyl phosphate. Reaction R10711.
Step 3: New starting compound: Aminoimidazole ribotide => 4-Amino-2-methyl-5-(phosphooxymethyl)pyrimidine. Aminoimidazole ribotide + S-Adenosyl-L-methionine <=> 4-Amino-2-methyl-5-(phosphooxymethyl)pyrimidine + 5'-Deoxyadenosine + L-Methionine + Formate + CO (R03472, EC 4.1.99.17). Catalysed by phosphomethylpyrimidine synthase: thiC (CLC_2807).
Step 4: 4-Amino-2-methyl-5-(phosphooxymethyl)pyrimidine => 4-Amino-5-hydroxymethyl-2-methylpyrimidine diphosphate. ATP + 4-Amino-2-methyl-5-(phosphooxymethyl)pyrimidine <=> ADP + 4-Amino-5-hydroxymethyl-2-methylpyrimidine diphosphate (R04509, EC 2.7.4.7). Catalysed by hydroxymethylpyrimidine/phosphomethylpyrimidine kinase: thiD-1 (CLC_0525), thiD-2 (CLC_0827).
Step 5: 4-Amino-5-hydroxymethyl-2-methylpyrimidine diphosphate + 2-(2-Carboxy-4-methylthiazol-5-yl)ethyl phosphate => Thiamin monophosphate. 4-Amino-5-hydroxymethyl-2-methylpyrimidine diphosphate + 2-(2-Carboxy-4-methylthiazol-5-yl)ethyl phosphate <=> Thiamin monophosphate + Diphosphate + CO2 (R10712, EC 2.5.1.3). Catalysed by thiamine-phosphate pyrophosphorylase: thiE (CLC_0523).
Step 6: Thiamin monophosphate => Thiamin diphosphate. Reaction R00617.

[Further reactions]
L-Tyrosine => Iminoglycine. L-Tyrosine + S-Adenosyl-L-methionine + Reduced acceptor <=> Iminoglycine + 4-Cresol + 5'-Deoxyadenosine + L-Methionine + Acceptor (R10246, EC 4.1.99.19). Catalysed by 2-iminoacetate synthase: CLC_3561.
D-Fructose 6-phosphate => D-Mannose 6-phosphate. D-Mannose 6-phosphate <=> D-Fructose 6-phosphate (R00772, EC 5.3.1.8). Catalysed by mannose-6-phosphate isomerase: manA (CLC_0468).
7,8-Dihydroneopterin => 6-(Hydroxymethyl)-7,8-dihydropterin. 7,8-Dihydroneopterin <=> Glycolaldehyde + 6-(Hydroxymethyl)-7,8-dihydropterin (R03504, EC 4.1.2.25). Catalysed by dihydroneopterin aldolase / 2-amino-4-hydroxy-6-hydroxymethyldihydropteridine diphosphokinase: folK (CLC_0885).
6-(Hydroxymethyl)-7,8-dihydropterin => Dihydropteroate. 6-(Hydroxymethyl)-7,8-dihydropterin + 4-Aminobenzoate <=> Dihydropteroate + H2O (R03066, EC 2.5.1.15). Catalysed by dihydropteroate synthase: folP (CLC_0883).
6-Hydroxymethyl-7,8-dihydropterin diphosphate => Dihydropteroate. 6-Hydroxymethyl-7,8-dihydropterin diphosphate + 4-Aminobenzoate <=> Diphosphate + Dihydropteroate (R03067, EC 2.5.1.15). Catalysed by dihydropteroate synthase: folP.
Dihydropteroate => Dihydrofolate. ATP + Dihydropteroate + L-Glutamate <=> ADP + Orthophosphate + Dihydrofolate (R02237, EC 6.3.2.12, 6.3.2.17). Catalysed by dihydrofolate synthase / folylpolyglutamate synthase: folC (CLC_3072).
D-Glucose 1-phosphate => UDP-glucose. UTP + D-Glucose 1-phosphate <=> Diphosphate + UDP-glucose (R00289, EC 2.7.7.9). Catalysed by UTP--glucose-1-phosphate uridylyltransferase: galU (CLC_3016).
Thiamine => Thiamin diphosphate. ATP + Thiamine <=> AMP + Thiamin diphosphate (R00619, EC 2.7.6.2). Catalysed by thiamine pyrophosphokinase: CLC_2356.
7,8-Diaminononanoate => Dethiobiotin. ATP + 7,8-Diaminononanoate + CO2 <=> ADP + Orthophosphate + Dethiobiotin (R03182, EC 6.3.3.3). Catalysed by dethiobiotin synthetase: bioD (CLC_2182).
Dethiobiotin => Biotin. Dethiobiotin + Sulfur donor + 2 S-Adenosyl-L-methionine + 2 e- + 2 H+ <=> Biotin + 2 L-Methionine + 2 5'-Deoxyadenosine (R01078, EC 2.8.1.6). Catalysed by biotin synthase: bioB (CLC_2183), CLC_3560.
(2R)-O-Phospho-3-sulfolactate => (2R)-3-Sulfolactate. (2R)-O-Phospho-3-sulfolactate + H2O <=> (2R)-3-Sulfolactate + Orthophosphate (R05789, EC 3.1.3.71). Catalysed by 2-phosphosulfolactate phosphatase: CLC_3533.
3-Aminopropanal => beta-Alanine. 3-Aminopropanal + NAD+ + H2O <=> beta-Alanine + NADH + H+ (R00904, EC 1.2.1.3). Catalysed by aldehyde dehydrogenase (NAD+): CLC_1151.
8-Amino-7-(carboxyamino)nonanoate => Dethiobiotin. 8-Amino-7-(carboxyamino)nonanoate + ATP <=> Dethiobiotin + ADP + Orthophosphate (R12934, EC 6.3.3.3). Catalysed by dethiobiotin synthetase: bioD.
D-Ribose 5-phosphate + D-Glyceraldehyde 3-phosphate + L-Glutamine => Pyridoxal phosphate. D-Ribose 5-phosphate + D-Glyceraldehyde 3-phosphate + L-Glutamine <=> Pyridoxal phosphate + L-Glutamate + 3 H2O + Orthophosphate (R10089, EC 4.3.3.6). Catalysed by pyridoxal 5'-phosphate synthase pdxS subunit: CLC_2676.
GTP => 7,8-Dihydroneopterin 3'-triphosphate. GTP + H2O <=> 7,8-Dihydroneopterin 3'-triphosphate + Formate (R00424, EC 3.5.4.16). Catalysed by GTP cyclohydrolase IA: folE (CLC_1588).
7,8-Dihydroneopterin 3'-triphosphate => 6-Pyruvoyltetrahydropterin. 7,8-Dihydroneopterin 3'-triphosphate <=> 6-Pyruvoyltetrahydropterin + Triphosphate (R04286, EC 4.2.3.12). Catalysed by 6-pyruvoyltetrahydropterin/6-carboxytetrahydropterin synthase: queD (CLC_0882), queD (CLC_1586).
4-Methyl-5-(2-phosphooxyethyl)thiazole + 4-Amino-5-hydroxymethyl-2-methylpyrimidine diphosphate => Thiamin monophosphate. 4-Amino-5-hydroxymethyl-2-methylpyrimidine diphosphate + 4-Methyl-5-(2-phosphooxyethyl)thiazole <=> Diphosphate + Thiamin monophosphate (R03223, EC 2.5.1.3). Catalysed by thiamine-phosphate pyrophosphorylase: thiE.
NAD+ => NADP+. ATP + NAD+ <=> ADP + NADP+ (R00104, EC 2.7.1.23). Catalysed by NAD+ kinase: ppnK (CLC_1823).
6-Hydroxymethyl-7,8-dihydropterin diphosphate => N-[(7,8-Dihydropterin-6-yl)methyl]-4-(beta-D-ribofuranosyl)aniline 5'-phosphate. 6-Hydroxymethyl-7,8-dihydropterin diphosphate + 4-(beta-D-Ribofuranosyl)aniline 5'-phosphate <=> N-[(7,8-Dihydropterin-6-yl)methyl]-4-(beta-D-ribofuranosyl)aniline 5'-phosphate + Diphosphate (R10339, EC 2.5.1.105). Catalysed by 7,8-dihydropterin-6-yl-methyl-4-(beta-D-ribofuranosyl)aminobenzene 5'-phosphate synthase: CLC_0595, CLC_1115, CLC_2216.
Tetrahydrofolate <=> THF-L-glutamate. ATP + Tetrahydrofolate + L-Glutamate <=> ADP + Orthophosphate + THF-L-glutamate (R00942, EC 6.3.2.17). Catalysed by dihydrofolate synthase / folylpolyglutamate synthase: folC.
4-Amino-5-hydroxymethyl-2-methylpyrimidine => 4-Amino-2-methyl-5-(phosphooxymethyl)pyrimidine. ATP + 4-Amino-5-hydroxymethyl-2-methylpyrimidine <=> ADP + 4-Amino-2-methyl-5-(phosphooxymethyl)pyrimidine (R03471, EC 2.7.1.49). Catalysed by hydroxymethylpyrimidine/phosphomethylpyrimidine kinase: thiD-1, thiD-2.
5-(2-Hydroxyethyl)-4-methylthiazole => 4-Methyl-5-(2-phosphooxyethyl)thiazole. ATP + 5-(2-Hydroxyethyl)-4-methylthiazole <=> ADP + 4-Methyl-5-(2-phosphooxyethyl)thiazole (R04448, EC 2.7.1.50). Catalysed by hydroxyethylthiazole kinase: thiM-1 (CLC_0524), thiM-2 (CLC_2176).
Enzyme N6-(dihydrolipoyl)lysine <=> Enzyme N6-(lipoyl)lysine. Enzyme N6-(dihydrolipoyl)lysine + NAD+ <=> Enzyme N6-(lipoyl)lysine + NADH + H+ (R07618, EC 1.8.1.4). Catalysed by dihydrolipoyl dehydrogenase: CLC_0754, acoL (CLC_1660).
Pyridoxal <=> Pyridoxal phosphate. ATP + Pyridoxal <=> ADP + Pyridoxal phosphate (R00174, EC 2.7.1.35). Catalysed by pyridoxine kinase: pdxK (CLC_1426).
L-Methionine => S-Adenosyl-L-methionine. Orthophosphate + Diphosphate + S-Adenosyl-L-methionine <=> ATP + L-Methionine + H2O (R00177, EC 2.5.1.6). Catalysed by S-adenosylmethionine synthetase: metK (CLC_0222).
Nicotinamide => Nicotinate. Nicotinamide + H2O <=> Nicotinate + Ammonia (R01268, EC 3.5.1.19). Catalysed by nicotinamidase/pyrazinamidase: CLC_1183.
Nicotinate => Nicotinate D-ribonucleotide. Nicotinate D-ribonucleotide + Diphosphate + ADP + Orthophosphate <=> Nicotinate + 5-Phospho-alpha-D-ribose 1-diphosphate + ATP + H2O + H+ (R01724, EC 6.3.4.21). Catalysed by nicotinate phosphoribosyltransferase: CLC_1447.
Cob(I)alamin => Cobamide coenzyme. ATP + Cob(I)alamin <=> Triphosphate + Cobamide coenzyme (R01492, EC 2.5.1.17). Catalysed by cob(I)alamin adenosyltransferase: cobO.
Pyridoxine <=> Pyridoxine phosphate. ATP + Pyridoxine <=> ADP + Pyridoxine phosphate (R01909, EC 2.7.1.35). Catalysed by pyridoxine kinase: pdxK.
L-Cysteine => [Enzyme]-S-sulfanylcysteine. [Enzyme]-cysteine + L-Cysteine <=> [Enzyme]-S-sulfanylcysteine + L-Alanine (R07460, EC 2.8.1.7). Catalysed by cysteine desulfurase: iscS-1 (CLC_1225), nifS (CLC_2440).
Octanoic acid => [Lipoyl-carrier protein E2]-N6-octanoyl-L-lysine. ATP + Octanoic acid + Lipoyl-carrier protein E2 <=> [Lipoyl-carrier protein E2]-N6-octanoyl-L-lysine + AMP + Diphosphate (R12429, EC 6.3.1.20). Catalysed by lipoate---protein ligase: CLC_0755, CLC_1661.
THF-polyglutamate <=> THF-polyglutamate. ATP + THF-polyglutamate(n) + L-Glutamate <=> ADP + Orthophosphate + THF-polyglutamate(n+1) (R04241, EC 6.3.2.17). Catalysed by dihydrofolate synthase / folylpolyglutamate synthase: folC.

The pathway described above: Biosynthesis of cofactors - Clostridium botulinum A Hall
KEGG pathway cbh01240
Class: Pathway map

[Modules complete in this genome]
C1-unit interconversion, prokaryotes (M00140)
NAD biosynthesis, aspartate => quinolinate => NAD (M00115)
Pantothenate biosynthesis, valine/L-aspartate => pantothenate (M00119)
Coenzyme A biosynthesis, pantothenate => CoA (M00120)
Cobalamin biosynthesis, anaerobic, uroporphyrinogen III => sirohydrochlorin => cobyrinate a,c-diamide (M00924)
